One subsystem of KBase model GCF_000019745.1, a genome-scale metabolic model of Polynucleobacter necessarius STIR1: 19 reactions and 18 genes.
The model file names no subsystems; reactions are grouped by the subsystem or pathway that their identifiers have in BiGG, VMH, KEGG or MetaCyc, so a group may be only a fragment of its pathway.

- ATP + Shikimate ⇌ ADP + H+ + 3-phosphoshikimate in the cytosol. ATP:shikimate 3-phosphotransferase (EC 2.7.1.71), encoded by PNEC_RS00485.
- Phosphoenolpyruvate + 3-phosphoshikimate ⇌ Phosphate + 5-O--1-Carboxyvinyl-3-phosphoshikimate in the cytosol. Phosphoenolpyruvate:3-phosphoshikimate 5-O-(1-carboxyvinyl)-transferase (EC 2.5.1.19), encoded by PNEC_RS06145.
- 5-O--1-Carboxyvinyl-3-phosphoshikimate → Phosphate + Chorismate in the cytosol. 5-O-(1-Carboxyvinyl)-3-phosphoshikimate phosphate-lyase (chorismate-forming) (EC 4.2.3.5), encoded by PNEC_RS04110.
- L-Glutamine + Chorismate → Pyruvate + L-Glutamate + H+ + Anthranilate in the cytosol. Chorismate pyruvate-lyase (amino-accepting) (EC 4.1.3.27), encoded by PNEC_RS00835 and PNEC_RS00840.
- Anthranilate + PRPP → PPi + H+ + N-5-phosphoribosyl-anthranilate in the cytosol. N-(5-Phospho-D-ribosyl)anthranilate:pyrophosphate phosphoribosyl-transferase (EC 2.4.2.18), encoded by PNEC_RS00830.
- N-5-phosphoribosyl-anthranilate ⇌ 1-(2-carboxyphenylamino)-1-deoxyribulose 5-phosphate in the cytosol. N-(5-Phospho-beta-D-ribosyl)anthranilate ketol-isomerase (EC 5.3.1.24), encoded by PNEC_RS04990.
- H+ + 1-(2-carboxyphenylamino)-1-deoxyribulose 5-phosphate → H2O + CO2 + Indoleglycerol phosphate in the cytosol. 1-(2-Carboxyphenylamino)-1-deoxy-D-ribulose-5-phosphate carboxy-lyase(cyclizing) (EC 4.1.1.48), encoded by PNEC_RS00825.
- Indoleglycerol phosphate ⇌ Glyceraldehyde3-phosphate + indol in the cytosol. (1S,2R)-1-C-(indol-3-yl)glycerol 3-phosphate D-glyceraldehyde-3-phosphate-lyase (EC 4.1.2.8, 4.2.1.20), encoded by PNEC_RS04980 and PNEC_RS04985.
- L-Serine + indol → H2O + L-Tryptophan in the cytosol. L-serine hydro-lyase (adding indole; L-tryptophan-forming) (EC 4.2.1.122, 4.2.1.20), encoded by PNEC_RS04980 and PNEC_RS04985.
- NH3 + Chorismate → H2O + Pyruvate + H+ + Anthranilate in the cytosol. chorismate pyruvate-lyase (amino-accepting; anthranilate-forming) (EC 4.1.3.27), encoded by PNEC_RS00835 and PNEC_RS00840.
- Chorismate → Prephenate in the cytosol. Chorismate pyruvatemutase (EC 5.4.99.5), no gene assigned.
- NAD + Prephenate → NADH + CO2 + p-hydroxyphenylpyruvate in the cytosol. Prephenate:NAD+ oxidoreductase(decarboxylating) (EC 1.3.1.12), encoded by PNEC_RS06150.
- NADP + Prephenate → NADPH + CO2 + p-hydroxyphenylpyruvate in the cytosol. Prephenate:NADP+ oxidoreductase(decarboxylating) (EC 1.3.1.13), encoded by PNEC_RS06150.
- H+ + Prephenate → H2O + CO2 + Phenylpyruvate in the cytosol. prephenate hydro-lyase (decarboxylating; phenylpyruvate-forming) (EC 4.2.1.51, 4.2.1.91), encoded by PNEC_RS06160.
- Oxaloacetate + Pretyrosine ⇌ L-Aspartate + Prephenate in the cytosol. L-arogenate:2-oxoglutarate aminotransferase (EC 2.6.1.57, 2.6.1.78), encoded by PNEC_RS06155.
- NADP + Shikimate ⇌ NADPH + H+ + 3-Dehydroshikimate in the cytosol. Shikimate:NADP+ 3-oxidoreductase (EC 1.1.1.25, 1.1.1.282), encoded by PNEC_RS01210.
- H2O + Phosphoenolpyruvate + D-Erythrose4-phosphate → Phosphate + DAHP in the cytosol. Phosphoenolpyruvate:D-erythrose-4-phosphate C-(1-carboxyvinyl)transferase (phosphate hydrolysing, 2-carboxy-2-oxoethyl-forming) (EC 2.5.1.54, 4.1.2.15), encoded by PNEC_RS06985.
- DAHP → Phosphate + 5-Dehydroquinate in the cytosol. 2-Dehydro-3-deoxy-D-arabino-heptonate 7-phosphate phosphate-lyase (cyclyzing) (EC 4.2.3.4), encoded by PNEC_RS01665 and PNEC_RS00480.
- 5-Dehydroquinate → H2O + 3-Dehydroshikimate in the cytosol. 3-Dehydroquinate hydro-lyase (EC 4.2.1.10), encoded by PNEC_RS01180.

Genes: PNEC_RS04980, PNEC_RS04985, PNEC_RS00485, PNEC_RS06150, PNEC_RS01665, PNEC_RS00480, PNEC_RS00835, PNEC_RS00840, PNEC_RS01210, PNEC_RS06160, PNEC_RS04110, PNEC_RS06155, PNEC_RS04990, PNEC_RS00830, PNEC_RS06145, PNEC_RS01180, PNEC_RS06985, PNEC_RS00825

Subsystem: Phenylalanine, tyrosine and tryptophan biosynthesis